One subsystem of Mergem of  translated to metanetx (mergem v1.1.0) (natJimenez/eukaryo_methods), a genome-scale metabolic model of an organism or community that the file does not name: 12 reactions and 21 genes.

reaction | equation | compartment | EC | gene rule | PMID
ceramide glucosyltransferase | UDP-α-D-glucose + a sphingosine ceramide -> a β-D-glucosyl-N-acylsphingosine + UDP + H+ | cytosol | - | gp_EGW__ZERO____FIVE____THREE____ONE____EIGHT______FOUR____SIX______ONE__ or gp_EGW__ZERO____ZERO____SIX____SIX____ZERO______FOUR____SIX______ONE__ | -
glucosylceramide β-1,4-galactosyltransferase | UDP-α-D-galactose + a β-D-glucosyl-N-acylsphingosine -> a lactosylceramide + H+ + UDP | cytosol | - | gp_EGW__ZERO____EIGHT____SEVEN____SEVEN____FIVE______FOUR____SIX______ONE__ or gp_EGW__ZERO____FIVE____FIVE____ZERO____NINE______FOUR____SIX______ONE__ | -
lactosylceramide 1,3-N-acetyl-β-D-glucosaminyltransferase | UDP-N-acetyl-α-D-glucosamine + a lactosylceramide -> a lactotriaosylceramide + UDP + H+ | cytosol | - | gp_EGW__ONE____THREE____THREE____ONE____TWO______FOUR____SIX______ONE__ or gp_EGW__ZERO____FOUR____TWO____EIGHT____ZERO______FOUR____SIX______ONE__ or gp_EGW__ONE____FOUR____FIVE____ONE____SIX______FOUR____SIX______ONE__ or gp_EGV__NINE____SEVEN____FOUR____SIX____EIGHT______FOUR____SIX______ONE__ | -
lactotriaosylceramide β-1,4-galactosyltransferase | UDP-α-D-galactose + a lactotriaosylceramide -> a neolactotetraosylceramide + UDP + H+ | cytosol | - | gp_EGW__ZERO____EIGHT____FIVE____SIX____ONE______FOUR____SIX______ONE__ or gp_EGW__ZERO____TWO____FOUR____ZERO____FOUR______FOUR____SIX______ONE__ or gp_EGW__ZERO____EIGHT____ONE____ZERO____EIGHT______FOUR____SIX______ONE__ or gp_EGW__ONE____THREE____TWO____FOUR____EIGHT______FOUR____SIX______ONE__ | -
neolactotetraosylceramide β-1,3-galactosyltransferase | UDP-N-acetyl-α-D-glucosamine + a neolactotetraosylceramide -> a neolactopentaosylceramide + UDP + H+ | cytosol | - | gp_EGV__NINE____SEVEN____FOUR____SIX____EIGHT______FOUR____SIX______ONE__ or gp_EGW__ZERO____ZERO____THREE____SIX____FIVE______FOUR____SIX______ONE__ or gp_EGW__ONE____TWO____NINE____SIX____NINE______FOUR____SIX______ONE__ or gp_EGW__ZERO____SEVEN____FOUR____SEVEN____NINE______FOUR____SIX______ONE__ or gp_EGV__NINE____NINE____THREE____FOUR____ZERO______FOUR____SIX______ONE__ or gp_EGW__ZERO____FOUR____TWO____EIGHT____ZERO______FOUR____SIX______ONE__ | -
neolactopentaosylceramide β-1,4-galactosyltransferase | UDP-α-D-galactose + a neolactopentaosylceramide -> a neolactohexaosylceramide + UDP + H+ | cytosol | - | gp_EGW__ZERO____EIGHT____FIVE____SIX____ONE______FOUR____SIX______ONE__ or gp_EGW__ZERO____TWO____FOUR____ZERO____FOUR______FOUR____SIX______ONE__ or gp_EGW__ZERO____EIGHT____ONE____ZERO____EIGHT______FOUR____SIX______ONE__ or gp_EGW__ONE____THREE____TWO____FOUR____EIGHT______FOUR____SIX______ONE__ | -
neolactohexaosylceramide β-1,3-galactosyltransferase | UDP-N-acetyl-α-D-glucosamine + a neolactohexaosylceramide -> a neolactoheptaosylceramide + UDP + H+ | cytosol | - | gp_EGV__NINE____SEVEN____FOUR____SIX____EIGHT______FOUR____SIX______ONE__ or gp_EGW__ZERO____ZERO____THREE____SIX____FIVE______FOUR____SIX______ONE__ or gp_EGW__ONE____TWO____NINE____SIX____NINE______FOUR____SIX______ONE__ or gp_EGW__ZERO____SEVEN____FOUR____SEVEN____NINE______FOUR____SIX______ONE__ or gp_EGV__NINE____NINE____THREE____FOUR____ZERO______FOUR____SIX______ONE__ or gp_EGW__ZERO____FOUR____TWO____EIGHT____ZERO______FOUR____SIX______ONE__ | -
neolactoheptaosylceramide β-1,4-galactosyltransferase | UDP-α-D-galactose + a neolactoheptaosylceramide -> a neolactooctaosylceramide + UDP + H+ | cytosol | - | gp_EGW__ZERO____EIGHT____ONE____ZERO____EIGHT______FOUR____SIX______ONE__ or gp_EGW__ZERO____EIGHT____FIVE____SIX____ONE______FOUR____SIX______ONE__ or gp_EGW__ZERO____TWO____FOUR____ZERO____FOUR______FOUR____SIX______ONE__ or gp_EGW__ONE____THREE____TWO____FOUR____EIGHT______FOUR____SIX______ONE__ | -
neolactooctaosylceramide α-2,3-sialyltransferase | CMP-N-acetyl-β-neuraminate + a neolactooctaosylceramide -> a sialyl-(2,3)-neolactoheptaosylceramide + CMP + H+ | cytosol | - | gp_EGW__ZERO____EIGHT____ONE____ONE____FIVE______FOUR____SIX______ONE__ or gp_EGV__NINE____NINE____SEVEN____ONE____ZERO______FOUR____SIX______ONE__ | -
neolactohexaosylceramide α-2,3-sialyltransferase | CMP-N-acetyl-β-neuraminate + a neolactohexaosylceramide -> a sialyl-(2,3)-neolactohexaosylceramide + CMP + H+ | cytosol | - | gp_EGW__ZERO____EIGHT____ONE____ONE____FIVE______FOUR____SIX______ONE__ or gp_EGV__NINE____NINE____SEVEN____ONE____ZERO______FOUR____SIX______ONE__ | -
neolactotetraosylceramide α-2,3-sialyltransferase | CMP-N-acetyl-β-neuraminate + a neolactotetraosylceramide -> a ganglioside LM1 + CMP + H+ | cytosol | - | gp_EGW__ZERO____EIGHT____ONE____ONE____FIVE______FOUR____SIX______ONE__ or gp_EGV__NINE____NINE____SEVEN____ONE____ZERO______FOUR____SIX______ONE__ or gp_EGW__ONE____TWO____FOUR____THREE____TWO______FOUR____SIX______ONE__ | -
neolactosylceramide α-2,6-sialyltransferase | CMP-N-acetyl-β-neuraminate + a neolactotetraosylceramide -> a ganglioside 6'-LM1 + CMP + H+ | cytosol | - | gp_EGV__NINE____EIGHT____EIGHT____ONE____EIGHT______FOUR____SIX______ONE__ or gp_EGW__ZERO____ONE____NINE____EIGHT____ONE______FOUR____SIX______ONE__ | -

Subsystem: neolacto-series glycosphingolipids biosynthesis